Metabolic pathways - Escherichia coli clone D i2 (part 6 of 10)
KEGG pathway eld01100
Organism: Escherichia coli clone D i2 (Prokaryotes > Bacteria > Enterobacteria > Escherichia)
Projected from a reference pathway through KEGG orthologs, so not all of it need apply to this organism.

## De novo pyrimidine biosynthesis, glutamine (+ PRPP) => UMP (module M00051, partly present)
3. N-Carbamoyl-L-aspartate <=> (S)-Dihydroorotate. (S)-Dihydroorotate + H2O <=> N-Carbamoyl-L-aspartate (R01993, EC 3.5.2.3). Catalysed by dihydroorotase: pyrC (i02_1214).
4. (S)-Dihydroorotate <=> Orotate. (S)-Dihydroorotate + Quinone <=> Orotate + Hydroquinone (R01868, EC 1.3.5.2). Catalysed by dihydroorotate dehydrogenase: pyrD (i02_0989).
5. Orotate + 5-Phospho-alpha-D-ribose 1-diphosphate <=> Orotidine 5'-phosphate. Orotidine 5'-phosphate + Diphosphate <=> Orotate + 5-Phospho-alpha-D-ribose 1-diphosphate (R01870, EC 2.4.2.10). Catalysed by orotate phosphoribosyltransferase: pyrE (i02_4128).
6. Orotidine 5'-phosphate <=> UMP. Reaction R00965. No gene is listed for this step.

## Pyrimidine degradation, uracil => beta-alanine, thymine => 3-aminoisobutanoate (module M00046, partly present)
1. Uracil <=> 5,6-Dihydrouracil. 5,6-Dihydrouracil + NAD+ <=> Uracil + NADH + H+ (R00977, EC 1.3.1.1). Catalysed by dihydropyrimidine dehydrogenase (NAD+) subunit PreT: yeiT (i02_2478); dihydropyrimidine dehydrogenase (NAD+) subunit PreA: yeiA (i02_2479).
2. 5,6-Dihydrouracil <=> 3-Ureidopropionate. 5,6-Dihydrouracil + H2O <=> 3-Ureidopropionate (R02269, EC 3.5.2.2). Catalysed by dihydropyrimidinase: ygeZ (i02_3170).
3. 3-Ureidopropionate <=> beta-Alanine. Reaction R00905. No gene is listed for this step.
4. New starting compound: Thymine <=> (R)-5,6-Dihydrothymine. (R)-5,6-Dihydrothymine + NAD+ <=> Thymine + NADH + H+ (R11026, EC 1.3.1.1). Catalysed by dihydropyrimidine dehydrogenase (NAD+) subunit PreT: yeiT; dihydropyrimidine dehydrogenase (NAD+) subunit PreA: yeiA.
5. (R)-5,6-Dihydrothymine <=> (R)-3-Ureidoisobutyrate. (R)-5,6-Dihydrothymine + H2O <=> (R)-3-Ureidoisobutyrate (R03055, EC 3.5.2.2). Catalysed by dihydropyrimidinase: ygeZ.
6. (R)-3-Ureidoisobutyrate <=> (R)-3-Amino-2-methylpropanoate. Reaction R04666. No gene is listed for this step.

## C1-unit interconversion, prokaryotes (module M00140, partly present)
1. Tetrahydrofolate <=> 5,10-Methylenetetrahydrofolate. 5,10-Methylenetetrahydrofolate + Glycine + H2O <=> Tetrahydrofolate + L-Serine (R00945, EC 2.1.2.1). Catalysed by glycine hydroxymethyltransferase: glyA (i02_2868).
2. 5,10-Methylenetetrahydrofolate <=> 5,10-Methenyltetrahydrofolate. 5,10-Methylenetetrahydrofolate + NADP+ <=> 5,10-Methenyltetrahydrofolate + NADPH (R01220, EC 1.5.1.5). Catalysed by methylenetetrahydrofolate dehydrogenase (NADP+) / methenyltetrahydrofolate cyclohydrolase: folD (i02_0620).
3. 5,10-Methenyltetrahydrofolate <=> 10-Formyltetrahydrofolate. 5,10-Methenyltetrahydrofolate + H2O <=> 10-Formyltetrahydrofolate + H+ (R01655, EC 3.5.4.9). Catalysed by methylenetetrahydrofolate dehydrogenase (NADP+) / methenyltetrahydrofolate cyclohydrolase: folD.
4. 10-Formyltetrahydrofolate <=> Tetrahydrofolate. Reaction R00943. No gene is listed for this step.

## Isoleucine biosynthesis, pyruvate => 2-oxobutanoate (module M00535, partly present)
1. Pyruvate <=> (R)-2-Methylmalate. Reaction R07399. No gene is listed for this step.
2. (R)-2-Methylmalate <=> 2-Methylmaleate. (R)-2-Methylmalate <=> 2-Methylmaleate + H2O (R03896, EC 4.2.1.35). Catalysed by 3-isopropylmalate/(R)-2-methylmalate dehydratase large subunit: leuC; 3-isopropylmalate/(R)-2-methylmalate dehydratase small subunit: leuD.
3. 2-Methylmaleate <=> D-erythro-3-Methylmalate. 2-Methylmaleate + H2O <=> D-erythro-3-Methylmalate (R03898, EC 4.2.1.35). Catalysed by 3-isopropylmalate/(R)-2-methylmalate dehydratase large subunit: leuC; 3-isopropylmalate/(R)-2-methylmalate dehydratase small subunit: leuD.
4. D-erythro-3-Methylmalate <=> 2-Oxobutanoate. 2-Oxobutanoate + CO2 + NADH + H+ <=> D-erythro-3-Methylmalate + NAD+ (R00994, EC 1.1.1.85). Catalysed by 3-isopropylmalate dehydrogenase: leuB.

## Cysteine biosynthesis, methionine => cysteine (module M00609, partly present)
1. L-Methionine <=> S-Adenosyl-L-methionine. Orthophosphate + Diphosphate + S-Adenosyl-L-methionine <=> ATP + L-Methionine + H2O (R00177, EC 2.5.1.6). Catalysed by S-adenosylmethionine synthetase: metK (i02_3246).
2. S-Adenosyl-L-methionine <=> S-Adenosyl-L-homocysteine. Reaction R10404. No gene is listed for this step.
3. S-Adenosyl-L-homocysteine <=> S-Ribosyl-L-homocysteine. S-Adenosyl-L-homocysteine + H2O <=> S-Ribosyl-L-homocysteine + Adenine (R00194, EC 3.2.2.9). Catalysed by adenosylhomocysteine nucleosidase: pfs (i02_0180).
4. S-Ribosyl-L-homocysteine <=> L-Homocysteine. S-Ribosyl-L-homocysteine <=> (S)-4,5-Dihydroxypentane-2,3-dione + L-Homocysteine (R01291, EC 4.4.1.21). Catalysed by S-ribosylhomocysteine lyase: ygaG (i02_2974).
5. L-Homocysteine <=> L-Cystathionine. Reaction R10305. No gene is listed for this step.
6. L-Cystathionine <=> L-Cysteine. Reaction R01001. No gene is listed for this step.

## Sulfoquinovose degradation, sulfoglycolytic Embden-Meyerhof pathway, beta-sulfoquinovose => (S)-DHPS (module M01049, partly present)
1. 6-Sulfo-beta-D-quinovose <=> 6-Deoxy-6-sulfo-D-fructose. Reaction R10765. No gene is listed for this step.
2. 6-Deoxy-6-sulfo-D-fructose <=> 6-Deoxy-6-sulfo-D-fructose 1-phosphate. ATP + 6-Deoxy-6-sulfo-D-fructose <=> ADP + 6-Deoxy-6-sulfo-D-fructose 1-phosphate (R10970, EC 2.7.1.184). Catalysed by sulfofructose kinase: yihV (i02_4418).
3. 6-Deoxy-6-sulfo-D-fructose 1-phosphate <=> (2S)-3-Sulfolactaldehyde. 6-Deoxy-6-sulfo-D-fructose 1-phosphate <=> Glycerone phosphate + (2S)-3-Sulfolactaldehyde (R10760, EC 4.1.2.57). Catalysed by sulfofructosephosphate aldolase: yihT (i02_4421).
4. (2S)-3-Sulfolactaldehyde <=> (2S)-2,3-Dihydroxypropane-1-sulfonate. (2S)-2,3-Dihydroxypropane-1-sulfonate + NAD+ <=> (2S)-3-Sulfolactaldehyde + NADH + H+ (R10719, EC 1.1.1.373). Catalysed by 4-hydroxybutyrate dehydrogenase / sulfolactaldehyde 3-reductase: yihU (i02_4419).

## GDP-DDmanHep biosynthesis, sedoheptulose-7P => GDP-DDmanHep (module M01028, partly present)
1. Sedoheptulose 7-phosphate <=> D-glycero-alpha-D-manno-Heptose 7-phosphate (R09769, EC 5.3.1.28). Catalysed by D-sedoheptulose 7-phosphate isomerase: gmhA.
2. D-glycero-alpha-D-manno-Heptose 7-phosphate <=> D-glycero-alpha-D-manno-Heptose 1,7-bisphosphate. Reaction R09770. No gene is listed for this step.
3. D-glycero-alpha-D-manno-Heptose 1,7-bisphosphate <=> D-glycero-alpha-D-manno-Heptose 1-phosphate. D-glycero-alpha-D-manno-Heptose 1,7-bisphosphate + H2O <=> D-glycero-alpha-D-manno-Heptose 1-phosphate + Orthophosphate (R09771, EC 3.1.3.83). Catalysed by D-glycero-D-manno-heptose 1,7-bisphosphate phosphatase: yaeD.
4. D-glycero-alpha-D-manno-Heptose 1-phosphate <=> GDP-D-glycero-alpha-D-manno-heptose. Reaction R09772. No gene is listed for this step.

## Further reactions
  3-Hydroxypropionyl-CoA <=> Propenoyl-CoA. 3-Hydroxypropionyl-CoA <=> Propenoyl-CoA + H2O (R03045, EC 4.2.1.17). Catalysed by 3-hydroxyacyl-CoA dehydrogenase / enoyl-CoA hydratase / 3-hydroxybutyryl-CoA epimerase: fadJ; 3-hydroxyacyl-CoA dehydrogenase / enoyl-CoA hydratase / 3-hydroxybutyryl-CoA epimerase / enoyl-CoA isomerase: fadB.
  Propenoyl-CoA <=> Propanoyl-CoA. Propanoyl-CoA + NADP+ <=> Propenoyl-CoA + NADPH + H+ (R00919, EC 1.3.1.-). Catalysed by acrylyl-CoA reductase (NADPH): yhdH (i02_3691).
  (R)-Methylmalonyl-CoA <=> Succinyl-CoA (R00833, EC 5.4.99.2). Catalysed by methylmalonyl-CoA mutase: i02_3219.
  Acetaldehyde <=> Acetyl-CoA. Acetaldehyde + CoA + NAD+ <=> Acetyl-CoA + NADH + H+ (R00228, EC 1.2.1.10). Catalysed by aldehyde dehydrogenase: eutE (i02_2777); acetaldehyde dehydrogenase / alcohol dehydrogenase: adhE (i02_1537).
  3-Oxo-OPC8-CoA <=> OPC6-CoA. OPC6-CoA + Acetyl-CoA <=> CoA + 3-Oxo-OPC8-CoA (R07891, EC 2.3.1.16). Catalysed by acetyl-CoA acyltransferase: fadI, fadA.
  3-Oxo-OPC6-CoA <=> OPC4-CoA. OPC4-CoA + Acetyl-CoA <=> CoA + 3-Oxo-OPC6-CoA (R07895, EC 2.3.1.16). Catalysed by acetyl-CoA acyltransferase: fadI, fadA.
  3-Oxo-OPC4-CoA <=> (+)-7-Isojasmonic acid CoA. (+)-7-Isojasmonic acid CoA + Acetyl-CoA <=> CoA + 3-Oxo-OPC4-CoA (R07899, EC 2.3.1.16). Catalysed by acetyl-CoA acyltransferase: fadI, fadA.
  2-Oxoglutarate <=> L-Glutamate. L-Glutamate + NADP+ + H2O <=> 2-Oxoglutarate + Ammonia + NADPH + H+ (R00248, EC 1.4.1.13, 1.4.1.4). Catalysed by glutamate dehydrogenase (NADP+): gdhA (i02_1981); glutamate synthase (NADPH) large chain: gltB (i02_3657); glutamate synthase (NADPH) small chain: gltD (i02_3658).
  5'-Methylthioadenosine <=> 5-Methylthio-D-ribose. 5'-Methylthioadenosine + H2O <=> Adenine + 5-Methylthio-D-ribose (R01401, EC 3.2.2.9). Catalysed by adenosylhomocysteine nucleosidase: pfs.
  5'-Methylthioadenosine <=> S-Methyl-5-thio-D-ribose 1-phosphate. 5'-Methylthioadenosine + Orthophosphate <=> Adenine + S-Methyl-5-thio-D-ribose 1-phosphate (R01402, EC 2.4.2.28). Catalysed by purine-nucleoside/S-methyl-5'-thioadenosine phosphorylase / adenosine deaminase: yfiH.
  4-Methylthio-2-oxobutanoic acid <=> L-Methionine. 4-Methylthio-2-oxobutanoic acid + L-Glutamate <=> L-Methionine + 2-Oxoglutarate (R07396, EC 2.6.1.57). Catalysed by aromatic-amino-acid transaminase: tyrB.
  trans-Anhydromevalonate 5-phosphate <=> Isopentenyl phosphate. trans-Anhydromevalonate 5-phosphate <=> Isopentenyl phosphate + CO2 (R12895, EC 4.1.1.126). Catalysed by flavin prenyltransferase: ubiX.
  L-Lysine <=> D-Lysine (R00460, EC 5.1.1.10). Catalysed by amino-acid racemase: ygeA (i02_3156).
  2-Oxoadipate <=> (R)-2-Hydroxyglutarate. 2-Oxoadipate + Oxygen <=> (R)-2-Hydroxyglutarate + CO2 (R13011, EC 1.13.11.93). Catalysed by 2-oxoadipate dioxygenase/decarboxylase: ydcJ (i02_1672).
  (R)-2-Hydroxyglutarate <=> 2-Oxoglutarate (R13036, EC 1.1.-.-). Catalysed by (R)-2-hydroxyglutarate dehydrogenase: ydiJ (i02_1904).
  Hydroxypyruvate <=> D-Glycerate. D-Glycerate + NAD+ <=> Hydroxypyruvate + NADH + H+ (R01388, EC 1.1.1.81). Catalysed by glyoxylate/hydroxypyruvate/2-ketogluconate reductase: yiaE (i02_4039); glyoxylate/hydroxypyruvate reductase: ycdW (i02_1181).
  D-Glycerate <=> 2-Phospho-D-glycerate. D-Glycerate + ATP <=> 2-Phospho-D-glycerate + ADP (R08572, EC 2.7.1.165). Catalysed by glycerate 2-kinase: ybbZ (i02_0604), yhaD (i02_3568).
  2-Phosphoglycolate <=> Glycolate. 2-Phosphoglycolate + H2O <=> Glycolate + Orthophosphate (R01334, EC 3.1.3.18). Catalysed by phosphoglycolate phosphatase: gph (i02_3827).
  Glycolate + Oxygen <=> Glyoxylate + Hydrogen peroxide (R00475, EC 1.1.3.15). Catalysed by glycolate dehydrogenase FAD-linked subunit: glcD (i02_3400); glycolate dehydrogenase FAD-binding subunit: glcE (i02_3399); glycolate dehydrogenase iron-sulfur subunit: pir (i02_3398).
  Hydroxypyruvate <=> D-Glycerate. D-Glycerate + NADP+ <=> Hydroxypyruvate + NADPH + H+ (R01392, EC 1.1.1.79, 1.1.1.81). Catalysed by glyoxylate/hydroxypyruvate/2-ketogluconate reductase: yiaE; glyoxylate/hydroxypyruvate reductase: ycdW.
  Uridine <=> alpha-D-Ribose 1-phosphate. Uridine + Orthophosphate <=> Uracil + alpha-D-Ribose 1-phosphate (R01876, EC 2.4.2.2, 2.4.2.3). Catalysed by uridine phosphorylase: udp (i02_4367); purine/pyrimidine-nucleoside phosphorylase: yaiE.
  D-Ribulose 1-phosphate <=> Glycerone phosphate. D-Ribulose 1-phosphate <=> Glycerone phosphate + Glycolaldehyde (R12696, EC 4.1.2.17). Catalysed by L-fuculose-phosphate aldolase: fucA (i02_3092).
  beta-D-Glucuronoside <=> D-Glucuronate. H2O + beta-D-Glucuronoside <=> D-Glucuronate + Alcohol (R01478, EC 3.2.1.31). Catalysed by beta-glucuronidase: uidA (i02_1829).
  Xylitol <=> D-Xylulose. Xylitol + NAD+ <=> D-Xylulose + NADH + H+ (R01896, EC 1.1.1.14). Catalysed by L-iditol 2-dehydrogenase: ydjJ (i02_1997).
  D-Xylulose <=> D-Xylulose 5-phosphate. ATP + D-Xylulose <=> ADP + D-Xylulose 5-phosphate (R01639, EC 2.7.1.17). Catalysed by xylulokinase: xylB (i02_4051).
  (GlcA)2 (GlcNAc)1 (S)1 <=> (GlcA)1 (GlcNAc)1 (S)1. G13040 + H2O <=> G09660 + D-Glucuronate (R07818, EC 3.2.1.31). Catalysed by beta-glucuronidase: uidA.
  5-Carboxy-2-pentenoyl-CoA <=> (3S)-3-Hydroxyadipyl-CoA. 5-Carboxy-2-pentenoyl-CoA + H2O <=> (3S)-3-Hydroxyadipyl-CoA (R06942, EC 4.2.1.17). Catalysed by 3-hydroxyacyl-CoA dehydrogenase / enoyl-CoA hydratase / 3-hydroxybutyryl-CoA epimerase: fadJ; 3-hydroxyacyl-CoA dehydrogenase / enoyl-CoA hydratase / 3-hydroxybutyryl-CoA epimerase / enoyl-CoA isomerase: fadB.
  (3S)-3-Hydroxyadipyl-CoA <=> 3-Oxoadipyl-CoA. (3S)-3-Hydroxyadipyl-CoA + NAD+ <=> 3-Oxoadipyl-CoA + NADH + H+ (R06941, EC 1.1.1.35). Catalysed by 3-hydroxyacyl-CoA dehydrogenase / enoyl-CoA hydratase / 3-hydroxybutyryl-CoA epimerase: fadJ; 3-hydroxyacyl-CoA dehydrogenase / enoyl-CoA hydratase / 3-hydroxybutyryl-CoA epimerase / enoyl-CoA isomerase: fadB.
  3-Oxoadipyl-CoA <=> Succinyl-CoA. Succinyl-CoA + Acetyl-CoA <=> CoA + 3-Oxoadipyl-CoA (R00829, EC 2.3.1.16). Catalysed by acetyl-CoA acyltransferase: fadI, fadA.
  3,4-Dihydroxy-L-phenylalanine <=> 4,5-seco-Dopa. 3,4-Dihydroxy-L-phenylalanine + Oxygen <=> 4,5-seco-Dopa (R08836, EC 1.13.11.-). Catalysed by 4,5-DOPA dioxygenase extradiol: ygiD (i02_3482).
  Coproporphyrin III <=> Fe-coproporphyrin III. Fe-coproporphyrin III + 2 H+ <=> Coproporphyrin III + Fe2+ (R11329, EC 4.99.1.9). Catalysed by protoporphyrin/coproporphyrin ferrochelatase: hemH.
  L-Leucine <=> 4-Methyl-2-oxopentanoate. L-Leucine + 2-Oxoglutarate <=> 4-Methyl-2-oxopentanoate + L-Glutamate (R01090, EC 2.6.1.42). Catalysed by branched-chain amino acid aminotransferase: ilvE.
  Oxaloacetate <=> L-Aspartate. L-Aspartate + 2-Oxoglutarate <=> Oxaloacetate + L-Glutamate (R00355, EC 2.6.1.1). Catalysed by aspartate aminotransferase: aspC.
  Pyruvate <=> L-Alanine. L-Alanine + 2-Oxoglutarate <=> Pyruvate + L-Glutamate (R00258, EC 2.6.1.2). Catalysed by alanine-synthesizing transaminase: i02_2630.
  N-Acetyl-L-citrulline <=> L-Citrulline. N-Acetyl-L-citrulline + H2O <=> Acetate + L-Citrulline (R09107, EC 3.5.1.16). Catalysed by acetylornithine deacetylase: argE.
  Anthraniloyl-CoA <=> 2-Methylquinolin-4-ol. Anthraniloyl-CoA + 2 Malonyl-CoA <=> 2-Methylquinolin-4-ol + 3 CO2 + 3 CoA (R12049, EC 2.3.1.-). Catalysed by acyl carrier protein: i02_1092, i02_1093, acpP (i02_1248), i02_3405.
  Indoleglycerol phosphate <=> Indole. Indoleglycerol phosphate <=> Indole + D-Glyceraldehyde 3-phosphate (R02340, EC 4.2.1.20). Catalysed by tryptophan synthase alpha chain: trpA; tryptophan synthase beta chain: trpB.
  Acetate <=> Acetyl-CoA. ATP + Acetate + CoA <=> AMP + Diphosphate + Acetyl-CoA (R00235, EC 6.2.1.1). Catalysed by acetyl-CoA synthetase: acs (i02_4648).
  5,10-Methylenetetrahydrofolate <=> 5-Methyltetrahydrofolate. 5-Methyltetrahydrofolate + NAD+ <=> 5,10-Methylenetetrahydrofolate + NADH + H+ (R07168, EC 1.5.1.54). Catalysed by methylenetetrahydrofolate reductase (NADH): metF (i02_4491).
  Thiamin monophosphate <=> Thiamine. Thiamin monophosphate + H2O <=> Thiamine + Orthophosphate (R02135, EC 3.1.3.1, 3.1.3.100). Catalysed by alkaline phosphatase: phoA; ribosome biogenesis GTPase / thiamine phosphate phosphatase: yjeQ (i02_4756).
  5-Hydroxyisourate <=> 5-Hydroxy-2-oxo-4-ureido-2,5-dihydro-1H-imidazole-5-carboxylate. 5-Hydroxyisourate + H2O <=> 5-Hydroxy-2-oxo-4-ureido-2,5-dihydro-1H-imidazole-5-carboxylate (R06601, EC 3.5.2.17). Catalysed by 5-hydroxyisourate hydrolase: i02_2201.
  (S)-Allantoin <=> Allantoate. (S)-Allantoin + H2O <=> Allantoate (R02425, EC 3.5.2.5). Catalysed by allantoinase: ybbX (i02_0602).
  L-Threonine <=> 2-Oxobutanoate. L-Threonine <=> 2-Oxobutanoate + Ammonia (R00996, EC 4.3.1.19). Catalysed by threonine dehydratase: tdcB (i02_3563), ilvA (i02_4285).
  7,8-Dihydroneopterin 3'-triphosphate <=> 6-Pyruvoyltetrahydropterin. 7,8-Dihydroneopterin 3'-triphosphate <=> 6-Pyruvoyltetrahydropterin + Triphosphate (R04286, EC 4.2.3.12). Catalysed by 6-pyruvoyltetrahydropterin/6-carboxytetrahydropterin synthase: ygcM.
  N-Acetyl-D-mannosamine <=> N-Acetyl-D-mannosamine 6-phosphate. ATP + N-Acetyl-D-mannosamine <=> ADP + N-Acetyl-D-mannosamine 6-phosphate (R02705, EC 2.7.1.60). Catalysed by N-acylmannosamine kinase: i02_3333, i02_3660.
  Ammonia <=> L-Glutamine. ATP + L-Glutamate + Ammonia <=> ADP + Orthophosphate + L-Glutamine (R00253, EC 6.3.1.2). Catalysed by glutamine synthetase: glnA (i02_4412).
  (2R)-3-Sulfolactate <=> 3-Sulfopyruvate. (2R)-3-Sulfolactate + NAD+ <=> 3-Sulfopyruvate + NADH + H+ (R07136, EC 1.1.1.37). Catalysed by malate dehydrogenase: mdh.
  O-Phospho-L-homoserine <=> L-Threonine. O-Phospho-L-homoserine + H2O <=> L-Threonine + Orthophosphate (R01466, EC 4.2.3.1). Catalysed by threonine synthase: thrC (i02_0003).
  Palmitoyl-CoA <=> 3-Dehydrosphinganine. Palmitoyl-CoA + L-Serine <=> 3-Dehydrosphinganine + CoA + CO2 (R01281, EC 2.3.1.50). Catalysed by serine palmitoyltransferase: i02_3406.
  Reduced FMN <=> FMN. Reduced FMN + NAD+ <=> FMN + NADH + H+ (R05705, EC 1.5.1.41). Catalysed by NAD(P)H-flavin reductase: fre (i02_4385).
  1-Dephospho-KDO2-lipid A <=> 1-PEtN-KDO2-lipid A. Phosphatidylethanolamine + 1-Dephospho-KDO2-lipid A <=> Diacylglycerol + 1-PEtN-KDO2-lipid A (R12202, EC 2.7.8.43). Catalysed by lipid A ethanolaminephosphotransferase: yjdB (i02_4704).
  L-Serine <=> Pyruvate. L-Serine <=> Pyruvate + Ammonia (R00220, EC 4.3.1.17, 4.3.1.19). Catalysed by L-serine dehydratase: sdaA (i02_2039), sdaB (i02_3089), i02_3558; threonine dehydratase: tdcB, ilvA.
  8-Amino-7-(carboxyamino)nonanoate <=> Dethiobiotin. 8-Amino-7-(carboxyamino)nonanoate + ATP <=> Dethiobiotin + ADP + Orthophosphate (R12934, EC 6.3.3.3). Catalysed by dethiobiotin synthetase: bioD.
  Decaprenol phosphate + UDP-N-acetyl-D-glucosamine <=> GlcNAc-pyrophosphoryldecaprenol. UDP-N-acetyl-D-glucosamine + Decaprenol phosphate <=> UMP + GlcNAc-pyrophosphoryldecaprenol (R12075, EC 2.7.8.35). Catalysed by UDP-GlcNAc:undecaprenyl-phosphate/decaprenyl-phosphate GlcNAc-1-phosphate transferase: rfe (i02_4297).
  S-Adenosyl-L-methionine <=> S-Adenosyl-L-homocysteine. S-Adenosyl-L-methionine + DNA cytosine <=> S-Adenosyl-L-homocysteine + 5-Methylcytosine in DNA (R04858, EC 2.1.1.37). Catalysed by DNA (cytosine-5)-methyltransferase 1: dcm (i02_2193).
  1D-myo-Inositol 3-phosphate <=> myo-Inositol. 1D-myo-Inositol 3-phosphate + H2O <=> myo-Inositol + Orthophosphate (R01187, EC 3.1.3.25). Catalysed by myo-inositol-1(or 4)-monophosphatase: suhB (i02_2854).
  D-arabino-Hex-3-ulose 6-phosphate <=> D-Fructose 6-phosphate (R05339, EC 5.3.1.27). Catalysed by 6-phospho-3-hexuloisomerase: i02_4352.
  6-Phospho-D-gluconate <=> 2-Dehydro-3-deoxy-6-phospho-D-gluconate. 6-Phospho-D-gluconate <=> 2-Dehydro-3-deoxy-6-phospho-D-gluconate + H2O (R02036, EC 4.2.1.12). Catalysed by phosphogluconate dehydratase: edd (i02_2080).
  (S)-Malate <=> Pyruvate + CO2. (S)-Malate + NADP+ <=> Pyruvate + CO2 + NADPH + H+ (R00216, EC 1.1.1.40). Catalysed by malate dehydrogenase (oxaloacetate-decarboxylating)(NADP+): i02_2785.
  sn-Glycerol 3-phosphate <=> 1-Acyl-sn-glycerol 3-phosphate. sn-Glycerol 3-phosphate + Acyl-CoA <=> 1-Acyl-sn-glycerol 3-phosphate + CoA (R00851, EC 2.3.1.15). Catalysed by glycerol-3-phosphate O-acyltransferase: plsB (i02_4596).
  1-Acyl-sn-glycerol 3-phosphate <=> Phosphatidate. Phosphatidate + CoA <=> 1-Acyl-sn-glycerol 3-phosphate + Acyl-CoA (R02241, EC 2.3.1.51). Catalysed by 1-acyl-sn-glycerol-3-phosphate acyltransferase: plsC (i02_3450).
  (S)-1-Pyrroline-5-carboxylate <=> L-Proline. L-Proline + NAD+ <=> (S)-1-Pyrroline-5-carboxylate + NADH + H+ (R01248, EC 1.5.1.2). Catalysed by pyrroline-5-carboxylate reductase: proC.
  1,6-Anhydro-N-acetyl-beta-muramate <=> N-Acetylmuramic acid 6-phosphate. ATP + 1,6-Anhydro-N-acetyl-beta-muramate + H2O <=> ADP + N-Acetylmuramic acid 6-phosphate (R12755, EC 2.7.1.170). Catalysed by anhydro-N-acetylmuramic acid kinase: anmK (i02_1854).
  Prephenate <=> L-Arogenate. Oxaloacetate + L-Arogenate <=> L-Aspartate + Prephenate (R01731, EC 2.6.1.57). Catalysed by aromatic-amino-acid transaminase: tyrB.
  alpha-D-Glucose 6-phosphate <=> D-Glucose 1-phosphate. D-Glucose 1-phosphate <=> alpha-D-Glucose 6-phosphate (R00959, EC 5.4.2.2). Catalysed by phosphoglucomutase: pgm.
  Pectin <=> Pectate. Pectin + n H2O <=> n Methanol + Pectate (R02362, EC 3.1.1.11). Catalysed by pectinesterase: ybhC (i02_0816).
  L-Ornithine <=> D-Ornithine (R00672, EC 5.1.1.10). Catalysed by amino-acid racemase: ygeA.
  L-Arogenate <=> L-Phenylalanine. L-Arogenate <=> L-Phenylalanine + H2O + CO2 (R00691, EC 4.2.1.51). Catalysed by chorismate mutase / prephenate dehydratase: pheA.
  N-Acetyl-D-glucosamine <=> N-Acetyl-D-glucosamine 6-phosphate. ATP + N-Acetyl-D-glucosamine <=> ADP + N-Acetyl-D-glucosamine 6-phosphate (R01201, EC 2.7.1.59). Catalysed by N-acetylglucosamine kinase: ycfX (i02_1275).
  L-Ornithine <=> Putrescine. L-Ornithine <=> Putrescine + CO2 (R00670, EC 4.1.1.17). Catalysed by ornithine decarboxylase: speF (i02_0746), speC (i02_3270).
  Hexadecanoic acid <=> Palmitoyl-CoA. ATP + Hexadecanoic acid + CoA <=> AMP + Palmitoyl-CoA + Diphosphate (R01280, EC 6.2.1.3). Catalysed by long-chain-fatty-acid---CoA ligase: fadD (i02_2029).
  Ubiquinone + NADH + H+ => Ubiquinol + NAD+. Ubiquinone + NADH + H+ + 4 H+ <=> Ubiquinol + NAD+ + 4 H+ (R11945, EC 7.1.1.2). Catalysed by NADH-quinone oxidoreductase subunit A: nuoA (i02_2627); NADH-quinone oxidoreductase subunit B: nuoB (i02_2626); NADH-quinone oxidoreductase subunit E: nuoE (i02_2624); NADH-quinone oxidoreductase subunit F: nuoF (i02_2623); NADH-quinone oxidoreductase subunit G: nuoG (i02_2622); NADH-quinone oxidoreductase subunit H: nuoH (i02_2621); NADH-quinone oxidoreductase subunit I: nuoI (i02_2620); NADH-quinone oxidoreductase subunit J: nuoJ (i02_2619); NADH-quinone oxidoreductase subunit K: nuoK (i02_2618); NADH-quinone oxidoreductase subunit L: nuoL (i02_2617); NADH-quinone oxidoreductase subunit M: nuoM (i02_2616); NADH-quinone oxidoreductase subunit N: nuoN (i02_2615); NADH-quinone oxidoreductase subunit C/D: nuoC (i02_2625).
  D-Ribose 5-phosphate <=> 5-Phospho-alpha-D-ribose 1-diphosphate. ATP + D-Ribose 5-phosphate <=> AMP + 5-Phospho-alpha-D-ribose 1-diphosphate (R01049, EC 2.7.6.1). Catalysed by ribose-phosphate pyrophosphokinase: prsA (i02_1495).
  2-Oxoadipate <=> Glutaryl-CoA. 2-Oxoadipate + CoA + NAD+ <=> Glutaryl-CoA + CO2 + NADH + H+ (R01933, EC 1.2.1.-). Catalysed by dihydrolipoyl dehydrogenase: lpdA, i02_4620; 2-oxoglutarate dehydrogenase E2 component (dihydrolipoamide succinyltransferase): sucB, i02_4619.
  Malonyl-[acyl-carrier protein] + Hexadecanoyl-[acp] <=> 3-Oxostearoyl-[acp]. Hexadecanoyl-[acp] + Malonyl-[acyl-carrier protein] <=> 3-Oxostearoyl-[acp] + Acyl-carrier protein + CO2 (R07762, EC 2.3.1.179, 2.3.1.41). Catalysed by 3-oxoacyl-[acyl-carrier-protein] synthase I: i02_1082, fabB; 3-oxoacyl-[acyl-carrier-protein] synthase II: i02_1079, fabF.
  3-Oxostearoyl-[acp] <=> (3R)-3-Hydroxyoctadecanoyl-[acyl-carrier protein]. 3-Oxostearoyl-[acp] + NADPH + H+ <=> (3R)-3-Hydroxyoctadecanoyl-[acyl-carrier protein] + NADP+ (R07763, EC 1.1.1.100). Catalysed by 3-oxoacyl-[acyl-carrier protein] reductase: fabG, i02_1247.
  (3R)-3-Hydroxyoctadecanoyl-[acyl-carrier protein] <=> (2E)-Octadecenoyl-[acp]. (3R)-3-Hydroxyoctadecanoyl-[acyl-carrier protein] <=> (2E)-Octadecenoyl-[acp] + H2O (R07764, EC 2.3.1.-, 4.2.1.-). Catalysed by 3-hydroxyacyl-[acyl-carrier-protein] dehydratase: fabZ.
  (2E)-Octadecenoyl-[acp] <=> Octadecanoyl-[acyl-carrier protein]. (2E)-Octadecenoyl-[acp] + NADH + H+ <=> Octadecanoyl-[acyl-carrier protein] + NAD+ (R07765, EC 1.3.1.9). Catalysed by enoyl-[acyl-carrier protein] reductase I: fabI.
  Octanoic acid <=> [Lipoyl-carrier protein E2]-N6-octanoyl-L-lysine. ATP + Octanoic acid + Lipoyl-carrier protein E2 <=> [Lipoyl-carrier protein E2]-N6-octanoyl-L-lysine + AMP + Diphosphate (R12429, EC 6.3.1.20). Catalysed by lipoate---protein ligase: lplA (i02_4983).
  Retinol <=> Retinal. Retinol + NAD+ <=> Retinal + NADH + H+ (R02124, EC 1.1.1.1). Catalysed by S-(hydroxymethyl)glutathione dehydrogenase / alcohol dehydrogenase: adhC (i02_0447); alcohol dehydrogenase, propanol-preferring: adhP (i02_1734).
  CoA <=> Acyl-carrier protein. CoA + Apo-[acyl-carrier protein] <=> Adenosine 3',5'-bisphosphate + Acyl-carrier protein (R01625, EC 2.7.8.7, 2.7.8.-). Catalysed by holo-[acyl-carrier protein] synthase: acpS (i02_2882); enterobactin synthetase component D / holo-[acyl-carrier protein] synthase: entD (i02_0643); 4'-phosphopantetheinyl transferase: i02_2280, yhhU (i02_3938).
  Acyl-carrier protein <=> Pantetheine 4'-phosphate. Acyl-carrier protein + H2O <=> Pantetheine 4'-phosphate + Apo-[acyl-carrier protein] (R01623, EC 3.1.4.14). Catalysed by acyl carrier protein phosphodiesterase: yajB (i02_0496).
  Pantetheine 4'-phosphate <=> Dephospho-CoA. Dephospho-CoA + H2O <=> Pantetheine 4'-phosphate + AMP (R03036, EC 3.6.1.9). Catalysed by nucleoside triphosphate diphosphatase: mazG (i02_3071).
  Butanoyl-CoA <=> Acetoacetyl-CoA. Butanoyl-CoA + Acetoacetate <=> Butanoic acid + Acetoacetyl-CoA (R01365, EC 2.8.3.9). Catalysed by acetate CoA/acetoacetate CoA-transferase alpha subunit: atoD (i02_2562); acetate CoA/acetoacetate CoA-transferase beta subunit: atoA (i02_2563).
  Acetoacetyl-CoA <=> Acetoacetate. Acetoacetyl-CoA + Acetate <=> Acetoacetate + Acetyl-CoA (R01359, EC 2.8.3.8). Catalysed by acetate CoA/acetoacetate CoA-transferase alpha subunit: atoD; acetate CoA/acetoacetate CoA-transferase beta subunit: atoA; acetate CoA-transferase: ydiF (i02_1911).
  (S)-3-Hydroxybutanoyl-CoA <=> (R)-3-Hydroxybutanoyl-CoA (R03276, EC 5.1.2.3). Catalysed by 3-hydroxyacyl-CoA dehydrogenase / enoyl-CoA hydratase / 3-hydroxybutyryl-CoA epimerase: fadJ; 3-hydroxyacyl-CoA dehydrogenase / enoyl-CoA hydratase / 3-hydroxybutyryl-CoA epimerase / enoyl-CoA isomerase: fadB.
  3-Oxopropanoate <=> beta-Alanine. beta-Alanine + 2-Oxoglutarate <=> 3-Oxopropanoate + L-Glutamate (R00908, EC 2.6.1.19). Catalysed by 4-aminobutyrate aminotransferase / (S)-3-amino-2-methylpropionate transaminase / 5-aminovalerate transaminase: gabT.
  Propanoyl-CoA <=> Propanoyl phosphate. Propanoyl-CoA + Orthophosphate <=> Propanoyl phosphate + CoA (R00921, EC 2.3.1.8). Catalysed by phosphate acetyltransferase: pta.
  Propanoyl-CoA <=> 2-Methylacetoacetyl-CoA. Propanoyl-CoA + Acetyl-CoA <=> CoA + 2-Methylacetoacetyl-CoA (R00927, EC 2.3.1.16). Catalysed by acetyl-CoA acyltransferase: fadI, fadA.
  2,5-Dichloro-4-oxohex-2-enedioate <=> 2,5-Dichloro-carboxymethylenebut-2-en-4-olide. 2,5-Dichloro-carboxymethylenebut-2-en-4-olide + H2O <=> 2,5-Dichloro-4-oxohex-2-enedioate (R06835, EC 3.1.1.45). Catalysed by carboxymethylenebutenolidase: i02_4366.
  Fumarate <=> L-Aspartate. L-Aspartate <=> Fumarate + Ammonia (R00490, EC 4.3.1.1). Catalysed by aspartate ammonia-lyase: aspA (i02_4732).
  L-Glutamate <=> L-Glutamine. L-Glutamine + H2O <=> L-Glutamate + Ammonia (R00256, EC 3.5.1.2, 6.3.5.5). Catalysed by glutaminase: ybaS (i02_0581), yneH (i02_1768); carbamoyl-phosphate synthase large subunit: carB; carbamoyl-phosphate synthase small subunit: carA.
  2-Oxoglutaramate <=> 2-Oxoglutarate. 2-Oxoglutaramate + H2O <=> 2-Oxoglutarate + Ammonia (R00269, EC 3.5.1.3). Catalysed by omega-amidase: yafV (i02_0349).
  L-Glutamate <=> D-Glutamate (R00260, EC 5.1.1.3). Catalysed by glutamate racemase: murI (i02_4521).
  2-Oxoglutarate <=> L-Glutamate. 2 L-Glutamate + NADP+ <=> L-Glutamine + 2-Oxoglutarate + NADPH + H+ (R00114, EC 1.4.1.13). Catalysed by glutamate synthase (NADPH) large chain: gltB; glutamate synthase (NADPH) small chain: gltD.
